One subsystem of Path2Models BMID000000141685, a genome-scale metabolic model of Vibrio furnissii (strain DSM 14383 / NCTC 11218): 3 reactions and 4 genes.
The model assigns no subsystems; reactions are grouped by the KEGG pathway of their KEGG reaction, so a group may be only a fragment of its pathway. Arrows are two-way because the pipeline did not curate directions.

1. L-Valine:2-oxoglutarate aminotransferase, EC 2.6.1.42, 2.6.1.6
   3-methyl-2-oxobutanoate + L-glutamate <-> L-valine zwitterion + 2-oxoglutarate  (intracellular)
   Genes: vfu_A00290 or vfu_A00305 or vfu_A01337 or MetaCyc_GHFS_304_MONOMER

2. L-Isoleucine:2-oxoglutarate aminotransferase, EC 2.6.1.42, 2.6.1.67
   2-oxoglutarate + L-isoleucine zwitterion <-> (S)-3-methyl-2-oxovalerate + L-glutamate  (intracellular)
   Genes: vfu_A00290 or MetaCyc_GHFS_304_MONOMER

3. L-Leucine:2-oxoglutarate aminotransferase, EC 2.6.1.42, 2.6.1.6, 2.6.1.67
   4-methyl-2-oxopentanoate + L-glutamate <-> L-leucine zwitterion + 2-oxoglutarate  (intracellular)
   Genes: vfu_A00290 or MetaCyc_GHFS_304_MONOMER

Genes: vfu_A00290, vfu_A00305, vfu_A01337, MetaCyc_GHFS_304_MONOMER

Subsystem: Glucosinolate biosynthesis